Nitrogen metabolism in an organism or community that the file does not name
Subsystem of Rhodobacter_fbamdl_KBase_model (kbaseapps/FBAFileUtil), a genome-scale metabolic model of an organism or community that the file does not name. It holds 4 reactions and 6 genes.
The model file names no subsystems; reactions are grouped by the subsystem or pathway that their identifiers have in BiGG, VMH, KEGG or MetaCyc, so a group may be only a fragment of its pathway.

reaction | equation | compartment | EC | gene rule | PMID
reduced ferredoxin:dinitrogen oxidoreductase (ATP-hydrolysing) | 16 ATP + N2 + 8 Reducedferredoxin + 16 H2O <-> 6 H+ + 16 Phosphate + H2 + 8 Oxidizedferredoxin + 2 NH3 + 16 ADP | cytosol_0 | 1.18.6.1 | ((RSP_0540)) or ((RSP_0541)) or ((RSP_0539)) | -
Carbonic acid hydro-lyase | H+ + H2CO3 <-> H2O + CO2 | cytosol_0 | 4.2.1.1 | RSP_1377 | -
Nitrous-oxide:(acceptor) oxidoreductase (NO-forming) | 2 NO + 2 H+ + NADH <-> H2O + NAD + Nitrous oxide | cytosol_0 | 1.7.1.14 | ((RSP_0324)) or ((RSP_0323)) | -
carbamate hydro-lyase | 2 H+ + Carbamate <-> NH3 + CO2 | cytosol_0 | 3.5.1.110, 4.2.1.104 | unknown gene | -

Genes: RSP_0540, RSP_0541, RSP_0539, RSP_1377, RSP_0324, RSP_0323